One subsystem of Generated by homology with MetaCyc database (JunGeng/Microbiota-D3), a genome-scale metabolic model of Haemophilus haemolyticus: 8 reactions and 6 genes.

1. GTP cyclohydrolase II, EC 3.5.4.25
   GTP + 3 H2O → 2,5-diamino-6-(5-phospho-D-ribosylamino)pyrimidin-4(3H)-one + formate + diphosphate + 2 H+  (system)
   Genes: WP_005635373.1

2. diaminohydroxyphosphoribosylaminopyrimidine deaminase, EC 3.5.4.26
   2,5-diamino-6-(5-phospho-D-ribosylamino)pyrimidin-4(3H)-one + H+ + H2O → ammonium + 5-amino-6-(5-phospho-D-ribosylamino)uracil  (system)
   Genes: WP_005645967.1

3. 5-amino-6-(5-phosphoribosylamino)uracil reductase, EC 1.1.1.193
   5-amino-6-(5-phospho-D-ribosylamino)uracil + NADPH + H+ → 5-amino-6-(5-phospho-D-ribitylamino)uracil + NADP+  (system)
   Genes: WP_005645967.1

4. 3,4-dihydroxy-2-butanone-4-phosphate synthase;3,4-dihydroxy-2-butanone 4-phosphate synthase;3,4 dihydroxy-2-butanone-4-phosphate synthase, EC 4.1.99.12
   D-ribulose 5-phosphate → 1-deoxy-L-glycero-tetrulose 4-phosphate + formate + H+  (system)
   Genes: WP_005644556.1

5. 6,7-dimethyl-8-ribityllumazine synthase, EC 2.5.1.78
   5-amino-6-(D-ribitylamino)uracil + 1-deoxy-L-glycero-tetrulose 4-phosphate → 6,7-dimethyl-8-(1-D-ribityl)lumazine + H+ + phosphate + 2 H2O  (system)
   Genes: WP_005644746.1

6. riboflavine synthetase;riboflavin synthase;riboflaving synthase, EC 2.5.1.9
   2 6,7-dimethyl-8-(1-D-ribityl)lumazine + H+ → 5-amino-6-(D-ribitylamino)uracil + riboflavin  (system)
   Genes: WP_005644993.1

7. riboflavin kinase, EC 2.7.1.26
   ATP + riboflavin → ADP + FMN + H+  (system)
   Genes: WP_075564378.1

8. FAD synthetase;FMN adenylyltransferase, EC 2.7.7.2
   ATP + FMN + H+ → FAD + diphosphate  (system)
   Genes: WP_075564378.1

Subsystem: flavin biosynthesis I (bacteria and plants)